EMBL GEMs Eubacterium brachy ATCC 33089: Fatty Acid Degradation
Organism: Eubacterium brachy ATCC 33089
3 reactions and 3 genes.
The model file names no subsystems; reactions are grouped by the subsystem or pathway that their identifiers have in BiGG, VMH, KEGG or MetaCyc, so a group may be only a fragment of its pathway.

1. Acyl-CoA dehydrogenase (butanoyl-CoA) (ACOAD1), EC 1.3.99.2
   Crotonoyl-CoA + H+ + NADH → Butanoyl-CoA + NAD+  (cytosol)
   Genes: WP_023152499.1 or WP_040467358.1

2. Acyl-CoA dehydrogenase (hexanoyl-CoA) (ACOAD2), EC 1.3.1.44
   H+ + Trans-Hex-2-enoyl-CoA + NADH → Hexanoyl-CoA (n-C6:0CoA) + NAD+  (cytosol)
   Genes: WP_023152499.1 or WP_040467358.1

3. Fatty acid  CoA ligase  tetradecanoate (FACOAL140)
   ATP + CoA + Tetradecanoate (n-C14:0) → AMP + Diphosphate + Tetradecanoyl-CoA (n-C14:0CoA)  (cytosol)
   Genes: WP_023152494.1

Genes: WP_023152499.1, WP_040467358.1, WP_023152494.1